D-Glutamine and D-glutamate metabolism in an organism or community that the file does not name
Subsystem of Pseudomonas_E_iridis_S37_bc32_testmultiplegenomes (TheMEMOLab/SalmonMicrobialGenomeAtlas_SMGA), a genome-scale metabolic model of an organism or community that the file does not name. It holds 3 reactions and 3 genes.
The model file names no subsystems; reactions are grouped by the subsystem or pathway that their identifiers have in BiGG, VMH, KEGG or MetaCyc, so a group may be only a fragment of its pathway.

1. glutamate racemase, EC 5.1.1.3
   L-Glutamate <=> D-Glutamate  (cytosol)
   Genes: Pseudomonas_E_iridis_S37_bc32__testmultiplegenomes.RAST.CDS.178

2. UDP N acetylmuramoyl L alanine D glutamate ligaseADP forming, EC 6.3.2.9
   ATP + D-Glutamate + UDP-N-acetylmuramoyl-L-alanine => H+ + ADP + Phosphate + UDP-N-acetylmuramoyl-L-alanyl-D-glutamate  (cytosol)
   Genes: Pseudomonas_E_iridis_S37_bc32__testmultiplegenomes.RAST.CDS.251

3. UDP N acetylmuramate L alanine ligase ADP forming, EC 6.3.2.8
   ATP + L-Alanine + UDP-N-acetylmuramate => H+ + ADP + Phosphate + UDP-N-acetylmuramoyl-L-alanine  (cytosol)
   Genes: Pseudomonas_E_iridis_S37_bc32__testmultiplegenomes.RAST.CDS.254